One subsystem of SRR9219953.asm1 (Gibbons-Lab/2021_microbiome_course_data), a genome-scale metabolic model of an organism or community that the file does not name: 23 reactions and 28 genes.
The model file names no subsystems; reactions are grouped by the subsystem or pathway that their identifiers have in BiGG, VMH, KEGG or MetaCyc, so a group may be only a fragment of its pathway.

1. GABA transport via ABC system  periplasm
   4-Aminobutanoate [periplasm] + ATP [cytosol] + H2O [cytosol] → 4-Aminobutanoate [cytosol] + ADP [cytosol] + H+ [cytosol] + Phosphate [cytosol]
   Genes: k141_95_35 and k141_95_445 and k141_95_750

2. L Alaninylglutamate  LalaLglu  transport via ABC system  periplasm
   L-alanine-L-glutamate [periplasm] + ATP [cytosol] + H2O [cytosol] → L-alanine-L-glutamate [cytosol] + ADP [cytosol] + H+ [cytosol] + Phosphate [cytosol]
   Genes: k141_79_215 and k141_79_216 and k141_79_217 and k141_79_218 and k141_79_219

3. L Alaninylhistidine  Ala His  transport via ABC system  periplasm
   L alaninylhistidine [periplasm] + ATP [cytosol] + H2O [cytosol] → ADP [cytosol] + L alaninylhistidine [cytosol] + H+ [cytosol] + Phosphate [cytosol]
   Genes: k141_79_215 and k141_79_216 and k141_79_217 and k141_79_218 and k141_79_219

4. L Alaninylleucine  Ala Leu  transport via ABC system  periplasm
   L alaninylleucine [periplasm] + ATP [cytosol] + H2O [cytosol] → ADP [cytosol] + L alaninylleucine [cytosol] + H+ [cytosol] + Phosphate [cytosol]
   Genes: k141_79_215 and k141_79_216 and k141_79_217 and k141_79_218 and k141_79_219

5. L Alaninylthreonine  Ala thr  transport via ABC system  periplasm
   L alaninylthreonine [periplasm] + ATP [cytosol] + H2O [cytosol] → ADP [cytosol] + L alaninylthreonine [cytosol] + H+ [cytosol] + Phosphate [cytosol]
   Genes: k141_79_215 and k141_79_216 and k141_79_217 and k141_79_218 and k141_79_219

6. L Alaninyltryptophan  Ala Trp  transport via ABC system  periplasm
   L alaninyltryptophan [periplasm] + ATP [cytosol] + H2O [cytosol] → ADP [cytosol] + L alaninyltryptophan [cytosol] + H+ [cytosol] + Phosphate [cytosol]
   Genes: k141_79_215 and k141_79_216 and k141_79_217 and k141_79_218 and k141_79_219

7. Carnosine transport via ABC system  periplasm
   ATP [cytosol] + L-Carnosine [periplasm] + H2O [cytosol] → ADP [cytosol] + L-Carnosine [cytosol] + H+ [cytosol] + Phosphate [cytosol]
   Genes: k141_79_215 and k141_79_216 and k141_79_217 and k141_79_218 and k141_79_219

8. D Ornithine transport via ABC system  periplasm
   ATP [cytosol] + H2O [cytosol] + D-Ornithine [periplasm] → ADP [cytosol] + H+ [cytosol] + D-Ornithine [cytosol] + Phosphate [cytosol]
   Genes: k141_46_71 and k141_46_72 and k141_46_73 and k141_95_745

9. D valine transport via ABC system  periplasm
   ATP [cytosol] + H2O [cytosol] + D Valine [periplasm] → ADP [cytosol] + H+ [cytosol] + Phosphate [cytosol] + D Valine [cytosol]
   Genes: k141_41_68 and k141_41_73 and k141_41_74 and k141_41_75 and k141_41_76

10. L Glycinylglutamine  Gly Gln  transport via ABC system  periplasm
   ATP [cytosol] + L glycinylglutamine [periplasm] + H2O [cytosol] → ADP [cytosol] + L glycinylglutamine [cytosol] + H+ [cytosol] + Phosphate [cytosol]
   Genes: k141_79_215 and k141_79_216 and k141_79_217 and k141_79_218 and k141_79_219

11. L Glycinylglutamate  Gly Glu  transport via ABC system  periplasm
   ATP [cytosol] + L glycinylglutamate [periplasm] + H2O [cytosol] → ADP [cytosol] + L glycinylglutamate [cytosol] + H+ [cytosol] + Phosphate [cytosol]
   Genes: k141_79_215 and k141_79_216 and k141_79_217 and k141_79_218 and k141_79_219

12. L Glycinilglycine  Gly Gly  transport via ABC system  periplasm
   ATP [cytosol] + Glycylglycine [periplasm] + H2O [cytosol] → ADP [cytosol] + Glycylglycine [cytosol] + H+ [cytosol] + Phosphate [cytosol]
   Genes: k141_79_215 and k141_79_216 and k141_79_217 and k141_79_218 and k141_79_219

13. L Glycinylmethionine  Gly Met  transport via ABC system  periplasm
   ATP [cytosol] + L Glycinylmethionine [periplasm] + H2O [cytosol] → ADP [cytosol] + L Glycinylmethionine [cytosol] + H+ [cytosol] + Phosphate [cytosol]
   Genes: k141_79_215 and k141_79_216 and k141_79_217 and k141_79_218 and k141_79_219

14. L Glycinilphenylalanin  Gly Phe  transport via ABC system  periplasm
   ATP [cytosol] + Glycylphenylalanine [periplasm] + H2O [cytosol] → ADP [cytosol] + Glycylphenylalanine [cytosol] + H+ [cytosol] + Phosphate [cytosol]
   Genes: k141_79_215 and k141_79_216 and k141_79_217 and k141_79_218 and k141_79_219

15. L Glycinylserine  Gly Ser  transport via ABC system  periplasm
   ATP [cytosol] + L glycinylserine [periplasm] + H2O [cytosol] → ADP [cytosol] + L glycinylserine [cytosol] + H+ [cytosol] + Phosphate [cytosol]
   Genes: k141_79_215 and k141_79_216 and k141_79_217 and k141_79_218 and k141_79_219

16. L Histidinylglycine  His Gly  transport via ABC system  periplasm
   ATP [cytosol] + H2O [cytosol] + L histidinylglycine [periplasm] → ADP [cytosol] + H+ [cytosol] + L histidinylglycine [cytosol] + Phosphate [cytosol]
   Genes: k141_79_215 and k141_79_216 and k141_79_217 and k141_79_218 and k141_79_219

17. L Histidinylhistidine  His His  transport via ABC system  periplasm
   ATP [cytosol] + H2O [cytosol] + L histidinylhistidine [periplasm] → ADP [cytosol] + H+ [cytosol] + L histidinylhistidine [cytosol] + Phosphate [cytosol]
   Genes: k141_79_215 and k141_79_216 and k141_79_217 and k141_79_218 and k141_79_219

18. L leucylleucine  leuleu  transport via ABC system  periplasm
   ATP [cytosol] + H2O [cytosol] + Leucylleucine [periplasm] → ADP [cytosol] + H+ [cytosol] + Leucylleucine [cytosol] + Phosphate [cytosol]
   Genes: k141_79_215 and k141_79_216 and k141_79_217 and k141_79_218 and k141_79_219

19. Phenylacetaldehyde transport via ABC system  periplasm
   ATP [cytosol] + H2O [cytosol] + Phenylacetaldehyde [periplasm] → ADP [cytosol] + H+ [cytosol] + Phenylacetaldehyde [cytosol] + Phosphate [cytosol]
   Genes: k141_95_687

20. Phenyl ethylamine transport via ABC system  periplasm
   ATP [cytosol] + H2O [cytosol] + Phenethylamine [periplasm] → ADP [cytosol] + H+ [cytosol] + Phenethylamine [cytosol] + Phosphate [cytosol]
   Genes: k141_95_687

21. Siroheme transport via ABC system  periplasm to cytosol
   ATP [cytosol] + H2O [cytosol] + Siroheme [periplasm] → ADP [cytosol] + H+ [cytosol] + Phosphate [cytosol] + Siroheme [cytosol]
   Genes: k141_41_13 and k141_41_14 and k141_41_18 and k141_97_8

22. Urea transport via ABC system (periplasm)
   ATP [cytosol] + H2O [cytosol] + Urea [periplasm] → ADP [cytosol] + H+ [cytosol] + Phosphate [cytosol] + Urea [cytosol]
   Genes: k141_41_73 and k141_41_75 and k141_41_76

23. Pentanesulfonate transport via ABC system  periplasm
   ATP [cytosol] + H2O [cytosol] + Pentanesulfonate [periplasm] → ADP [cytosol] + H+ [cytosol] + Pentanesulfonate [cytosol] + Phosphate [cytosol]
   Genes: (k141_48_132 and k141_48_133 and k141_48_134) or (k141_95_608 and k141_95_610 and k141_95_611)

Subsystem: Transport, ABC system